Biomass and maintenance functions in Klebsiella pneumoniae strain iKP_SP1188
Subsystem of iYL1228 strain model iKP_SP1188, a genome-scale metabolic model of Klebsiella pneumoniae strain iKP_SP1188. It holds 3 reactions and 1 gene.

1. ATP maintenance requirement, EC 3.6.1.15, 3.6.1.3, 3.6.1.5
   ATP C10H12N5O13P3 + H2O => ADP C10H12N5O10P2 + H+ + Phosphate  (cytosol)

2. Nucleoside-triphosphatase (ATP), EC 3.6.1.15, 3.6.1.3, 3.6.1.5
   ATP C10H12N5O13P3 + H2O => ADP C10H12N5O10P2 + H+ + Phosphate  (cytosol)
   Genes: KPSP_02940

3. Biomass
   0.007 ADP-L-glycero-D-manno-heptose [cytosol] + 0.621 L-Alanine [cytosol] + 0.306 L-Arginine [cytosol] + 0.204 L-Asparagine [cytosol] + 0.31 L-Aspartate [cytosol] + 71.785 ATP C10H12N5O13P3 [cytosol] + 0.0013 Cardiolipin (tetrahexadecanoyl, n-C16:0) [periplasm] + 0.0004 Cardiolipin (tetrahexadec-9-enoyl, n-C16:1) [periplasm] + 0.0002 Cardiolipin (tetraoctadec-11-enoyl, n-C18:1) [periplasm] + 0.117 CTP C9H12N3O14P3 [cytosol] + 0.078 L-Cysteine [cytosol] + 0.017 DATP C10H12N5O12P3 [cytosol] + 0.022 DCTP C9H12N3O13P3 [cytosol] + 0.022 DGTP C10H12N5O13P3 [cytosol] + 0.142 DTDP-L-rhamnose [cytosol] + 0.017 DTTP C10H13N2O14P3 [cytosol] + 0.011 D-Glucosamine 6-phosphate [cytosol] + 0.251 L-Glutamine [cytosol] + 0.304 L-Glutamate [cytosol] + 0.539 Glycine [cytosol] + 0.124 GTP C10H12N5O14P3 [cytosol] + 66.5191 H2O [cytosol] + 0.089 L-Histidine [cytosol] + 0.199 L-Isoleucine [cytosol] + 0.005 3-Deoxy-D-manno-2-octulosonate [cytosol] + 0.383 L-Leucine [cytosol] + 0.0204 2,3,2'3'-Tetrakis(beta-hydroxymyristoyl)-D-glucosaminyl-1,6-beta-D-glucosamine 1,4'-bisphosphate [cytosol] + 0.239 L-Lysine [cytosol] + 0.053 D-Mannose 1-phosphate [cytosol] + 0.095 L-Methionine [cytosol] + 0.011 Two disacharide linked murein units, pentapeptide crosslinked tetrapeptide (A2pm->D-ala) (middle of chain) [periplasm] + 0.01148 Phosphatidylethanolamine (dihexadecanoyl, n-C16:0) [cytosol] + 0.02952 Phosphatidylethanolamine (dihexadecanoyl, n-C16:0) [periplasm] + 0.00364 Phosphatidylethanolamine (dihexadec-9enoyl, n-C16:1) [cytosol] + 0.00936 Phosphatidylethanolamine (dihexadec-9enoyl, n-C16:1) [periplasm] + 0.00224 Phosphatidylethanolamine (dioctadec-11-enoyl, n-C18:1) [cytosol] + 0.00576 Phosphatidylethanolamine (dioctadec-11-enoyl, n-C18:1) [periplasm] + 0.001185 Phosphatidylglycerol (dihexadecanoyl, n-C16:0) [cytosol] + 0.001015 Phosphatidylglycerol (dihexadecanoyl, n-C16:0) [periplasm] + 0.000377 Phosphatidylglycerol (dihexadec-9-enoyl, n-C16:1) [cytosol] + 0.000323 Phosphatidylglycerol (dihexadec-9-enoyl, n-C16:1) [periplasm] + 0.000215 Phosphatidylglycerol (dioctadec-11-enoyl, n-C18:1) [cytosol] + 0.000185 Phosphatidylglycerol (dioctadec-11-enoyl, n-C18:1) [periplasm] + 0.211 L-Phenylalanine [cytosol] + 0.191 L-Proline [cytosol] + 0.444 L-Serine [cytosol] + 0.265 L-Threonine [cytosol] + 0.066 L-Tryptophan [cytosol] + 0.0408 Tetradecanoate (n-C14:0) [cytosol] + 0.066 L-Tyrosine [cytosol] + 0.003 UDPglucose [cytosol] + 0.076 UDPgalactose [cytosol] + 0.001 UDPgalacturonate [cytosol] + 0.107 UTP C9H11N2O15P3 [cytosol] + 0.319 L-Valine [cytosol] => 71.7 ADP C10H12N5O10P2 [cytosol] + 71.7 H+ [cytosol] + 71.7 Phosphate [cytosol] + 0.51169 Diphosphate [cytosol]